iMM904 (hongzhonglu/Unified_Yeast_GEMs_Database): Fructose and Mannose Metabolism
Organism: Saccharomyces cerevisiae S288C
6 reactions and 6 genes.

1. fructose 1 phosphate kinase, EC 2.7.1.56
   ATP + D Fructose 1 phosphate → ADP + D Fructose 1 6 bisphosphate + H  (cytosol)

2. mannose 1 phosphate guanylyltransferase, EC 2.7.7.13
   GTP + H + D Mannose 1 phosphate → GDP D mannose + Diphosphate  (cytosol)
   Genes: PSA1 [YDL055C]

3. phosphomannomutase, EC 5.4.2.8
   D Mannose 1 phosphate ⇌ D Mannose 6 phosphate  (cytosol)
   Genes: SEC53 [YFL045C]

4. mannose 6 phosphate isomerase, EC 5.3.1.8
   D Mannose 6 phosphate ⇌ D Fructose 6 phosphate  (cytosol)
   Genes: PMI40 [YER003C]

5. 6 phosphofructo 2 kinase, EC 2.7.1.105
   ATP + D Fructose 6 phosphate → ADP + D Fructose 2 6 bisphosphate + H  (cytosol)
   Genes: PFK26 [YIL107C] or PFK27 [YOL136C]

6. Fructose 2 6 bisphosphate 2 phosphatase, EC 3.1.3.46
   D Fructose 2 6 bisphosphate + H2O → D Fructose 6 phosphate + Phosphate  (cytosol)
   Genes: FBP26 [YJL155C]